L-lysine biosynthesis II in an organism or community that the file does not name
Subsystem of 2_gapfilling_blastp (AuReMe/MeneVal), a genome-scale metabolic model of an organism or community that the file does not name. It holds 6 reactions and 11 genes.

1. Aspartate-semialdehyde dehydrogenase (ASPARTATE-SEMIALDEHYDE-DEHYDROGENASE-RXN)
   NADP+ + L-aspartate 4-semialdehyde + phosphate <-> L-aspartyl-4-phosphate + NADPH + H+  (cytosol)
   Genes: (c2864) or (c4220)

2. Lysine-sensitive aspartokinase III (ASPARTATEKIN-RXN)
   L-aspartate + ATP -> L-aspartyl-4-phosphate + ADP  (cytosol)
   Genes: (c4990) or (c0003) or (c4893) or (c2986)

3. Diaminopimelate epimerase (DIAMINOPIMEPIM-RXN)
   L,L-diaminopimelate <-> meso-diaminopimelate  (cytosol)
   Genes: c4730

4. Diaminopimelate decarboxylase (DIAMINOPIMDECARB-RXN)
   meso-diaminopimelate + H+ -> L-lysine + CO2  (cytosol)
   Genes: c3435

5. Dihydrodipicolinate synthase (DIHYDRODIPICSYN-RXN)
   pyruvate + L-aspartate 4-semialdehyde -> (2S,4S)-4-hydroxy-2,3,4,5-tetrahydrodipicolinate + H2O + H+  (cytosol)
   Genes: (c0761) or (c3006)

6. Dihydrodipicolinate reductase (RXN-14014)
   (2S,4S)-4-hydroxy-2,3,4,5-tetrahydrodipicolinate + NAD(P)H + H+ -> (S)-2,3,4,5-tetrahydrodipicolinate + NAD(P)+ + H2O  (cytosol)
   Genes: c0037

Genes: c2864, c4220, c4990, c0003, c4893, c2986, c3435, c4730, c0761, c3006, c0037